# Cysteine and methionine metabolism - Mycobacterium tuberculosis KZN 605
KEGG pathway mtz00270
Organism: Mycobacterium tuberculosis KZN 605 (Prokaryotes > Bacteria > Actinomycetota > Mycobacterium)
Derived from the reference map by orthology, which does not show that the pathway is active here.
Class: Metabolism > Amino acid metabolism

Methionine biosynthesis, aspartate => homoserine => methionine (module M00017, complete in this genome):
1. L-Aspartate => 4-Phospho-L-aspartate. ATP + L-Aspartate <=> ADP + 4-Phospho-L-aspartate (R00480, EC 2.7.2.4). Catalysed by aspartate kinase: TBXG_003724.
2. 4-Phospho-L-aspartate => L-Aspartate 4-semialdehyde. L-Aspartate 4-semialdehyde + Orthophosphate + NADP+ <=> 4-Phospho-L-aspartate + NADPH + H+ (R02291, EC 1.2.1.11). Catalysed by aspartate-semialdehyde dehydrogenase: TBXG_003723.
3. L-Aspartate 4-semialdehyde <=> L-Homoserine. L-Homoserine + NAD+ <=> L-Aspartate 4-semialdehyde + NADH + H+ (R01773, EC 1.1.1.3). Catalysed by homoserine dehydrogenase: TBXG_002666. Alternatively: L-Homoserine + NADP+ <=> L-Aspartate 4-semialdehyde + NADPH + H+ (R01775, EC 1.1.1.3). Catalysed by homoserine dehydrogenase: TBXG_002666.
4. L-Homoserine <=> O-Succinyl-L-homoserine. Succinyl-CoA + L-Homoserine <=> CoA + O-Succinyl-L-homoserine (R01777, EC 2.3.1.46). Catalysed by homoserine O-acetyltransferase/O-succinyltransferase: TBXG_003370.
5. O-Succinyl-L-homoserine => L-Cystathionine. O-Succinyl-L-homoserine + L-Cysteine <=> L-Cystathionine + Succinate (R03260, EC 2.5.1.48). Catalysed by cystathionine gamma-synthase: TBXG_002888.
6. From the product of step 3: L-Homoserine => O-Phospho-L-homoserine. ATP + L-Homoserine <=> ADP + O-Phospho-L-homoserine (R01771, EC 2.7.1.39). Catalysed by homoserine kinase: TBXG_002664.
7. O-Phospho-L-homoserine => L-Cystathionine. Reaction R13363. No gene is listed for this step.
8. L-Cystathionine => L-Homocysteine. L-Cystathionine + H2O <=> L-Homocysteine + Ammonia + Pyruvate (R01286, EC 4.4.1.13). Catalysed by cysteine-S-conjugate beta-lyase: TBXG_000075, TBXG_001673.
9. L-Homocysteine => L-Methionine. 5-Methyltetrahydrofolate + L-Homocysteine <=> Tetrahydrofolate + L-Methionine (R00946, EC 2.1.1.13). Catalysed by 5-methyltetrahydrofolate--homocysteine methyltransferase: TBXG_001840.

Cysteine biosynthesis, serine => cysteine (module M00021, complete in this genome):
1. L-Serine <=> O-Acetyl-L-serine. L-Serine + Acetyl-CoA <=> O-Acetyl-L-serine + CoA (R00586, EC 2.3.1.30). Catalysed by serine O-acetyltransferase: TBXG_001628.
2. O-Acetyl-L-serine + Hydrogen sulfide => L-Cysteine. O-Acetyl-L-serine + Hydrogen sulfide <=> L-Cysteine + Acetate (R00897, EC 2.5.1.47). Catalysed by cysteine synthase: TBXG_003697.

Methionine degradation (module M00035, partly present):
1. L-Methionine => S-Adenosyl-L-methionine. Orthophosphate + Diphosphate + S-Adenosyl-L-methionine <=> ATP + L-Methionine + H2O (R00177, EC 2.5.1.6). Catalysed by S-adenosylmethionine synthetase: TBXG_002568.
2. S-Adenosyl-L-methionine => S-Adenosyl-L-homocysteine. Reaction R04858. No gene is listed for this step.
3. S-Adenosyl-L-homocysteine => L-Homocysteine. S-Adenosyl-L-homocysteine + H2O <=> Adenosine + L-Homocysteine (R00192, EC 3.13.2.1). Catalysed by adenosylhomocysteinase: TBXG_003276.
4. L-Serine + L-Homocysteine => L-Cystathionine. L-Serine + L-Homocysteine <=> L-Cystathionine + H2O (R01290, EC 4.2.1.22). Catalysed by cystathionine beta-synthase: TBXG_002890.

Further reactions:
- S-Adenosylmethioninamine => 5'-Methylthioadenosine. S-Adenosylmethioninamine + Putrescine <=> 5'-Methylthioadenosine + Spermidine (R01920, EC 2.5.1.16). Catalysed by spermidine synthase: TBXG_001360.
- 5'-Methylthioadenosine => 5-Methylthio-D-ribose. 5'-Methylthioadenosine + H2O <=> Adenine + 5-Methylthio-D-ribose (R01401, EC 3.2.2.9). Catalysed by adenosylhomocysteine nucleosidase: TBXG_000092.
- 5'-Methylthioadenosine => S-Methyl-5-thio-D-ribose 1-phosphate. 5'-Methylthioadenosine + Orthophosphate <=> Adenine + S-Methyl-5-thio-D-ribose 1-phosphate (R01402, EC 2.4.2.28). Catalysed by 5'-methylthioadenosine phosphorylase: TBXG_000538; purine-nucleoside/S-methyl-5'-thioadenosine phosphorylase / adenosine deaminase: TBXG_001814.
- S-Adenosyl-L-homocysteine => S-Ribosyl-L-homocysteine. S-Adenosyl-L-homocysteine + H2O <=> S-Ribosyl-L-homocysteine + Adenine (R00194, EC 3.2.2.9). Catalysed by adenosylhomocysteine nucleosidase: TBXG_000092.
- Methanethiol => L-Methionine. O-Acetyl-L-homoserine + Methanethiol <=> L-Methionine + Acetate (R00651, EC 2.5.1.49). Catalysed by O-acetylhomoserine (thiol)-lyase: TBXG_003369.
- L-Homocysteine => L-Methionine. S-Methyl-L-methionine + L-Homocysteine <=> 2 L-Methionine (R11063, EC 2.1.1.10). Catalysed by homocysteine S-methyltransferase: TBXG_001501.
- L-Homoserine => O-Acetyl-L-homoserine. Acetyl-CoA + L-Homoserine <=> CoA + O-Acetyl-L-homoserine (R01776, EC 2.3.1.31). Catalysed by homoserine O-acetyltransferase/O-succinyltransferase: TBXG_003370.
- O-Acetyl-L-homoserine => L-Homocysteine. O-Acetyl-L-homoserine + Hydrogen sulfide <=> L-Homocysteine + Acetate (R01287, EC 2.5.1.49). Catalysed by O-acetylhomoserine (thiol)-lyase: TBXG_003369.
- O-Acetyl-L-homoserine => L-Homocysteine. O-Acetyl-L-homoserine + Thiosulfate + Thioredoxin + H+ <=> L-Homocysteine + Sulfite + Thioredoxin disulfide + Acetate (R02026). Catalysed by cystathionine gamma-synthase: TBXG_002888; O-acetylhomoserine (thiol)-lyase: TBXG_003369.
- O-Acetyl-L-homoserine => L-Cystathionine. O-Acetyl-L-homoserine + L-Cysteine <=> L-Cystathionine + Acetate (R03217, EC 2.5.1.48). Catalysed by cystathionine gamma-synthase: TBXG_002888.
- O-Succinyl-L-homoserine => 2-Oxobutanoate. O-Succinyl-L-homoserine + H2O <=> 2-Oxobutanoate + Succinate + Ammonia (R00999, EC 2.5.1.48). Catalysed by cystathionine gamma-synthase: TBXG_002888.
- (S)-2-Aminobutanoate => gamma-L-Glutamyl-L-2-aminobutyrate. ATP + L-Glutamate + (S)-2-Aminobutanoate <=> ADP + Orthophosphate + gamma-L-Glutamyl-L-2-aminobutyrate (R10993, EC 6.3.2.2). Catalysed by glutamate---cysteine ligase: TBXG_003718.
- O-Succinyl-L-homoserine => L-Homocysteine. O-Succinyl-L-homoserine + Hydrogen sulfide <=> L-Homocysteine + Succinate (R01288, EC 2.5.1.48, 2.5.1.-). Catalysed by cystathionine gamma-synthase: TBXG_002888; O-succinylhomoserine sulfhydrylase: TBXG_000389.
- L-Cysteine <=> Pyruvate. L-Cysteine + H2O <=> Hydrogen sulfide + Pyruvate + Ammonia (R00782, EC 4.4.1.13). Catalysed by cysteine-S-conjugate beta-lyase: TBXG_000075, TBXG_001673.
- Mercaptopyruvate => Pyruvate. Mercaptopyruvate + Thioredoxin <=> Hydrogen sulfide + Pyruvate + Thioredoxin disulfide (R03105, EC 2.8.1.2). Catalysed by thiosulfate/3-mercaptopyruvate sulfurtransferase: TBXG_001675, TBXG_003139, TBXG_003311, TBXG_000822.
- L-Cystine => Thiocysteine. L-Cystine + H2O <=> Pyruvate + Ammonia + Thiocysteine (R02408, EC 4.4.1.13). Catalysed by cysteine-S-conjugate beta-lyase: TBXG_000075, TBXG_001673.
- L-Serine => Dehydroalanine. L-Serine <=> Dehydroalanine + H2O (R00590, EC 4.3.1.17). Catalysed by L-serine dehydratase: TBXG_000069.
- O-Phospho-L-serine <=> 3-Phosphonooxypyruvate. O-Phospho-L-serine + 2-Oxoglutarate <=> 3-Phosphonooxypyruvate + L-Glutamate (R04173, EC 2.6.1.52). Catalysed by phosphoserine aminotransferase: TBXG_003085.
- 3-Phosphonooxypyruvate <=> 3-Phospho-D-glycerate. 3-Phospho-D-glycerate + NAD+ <=> 3-Phosphonooxypyruvate + NADH + H+ (R01513, EC 1.1.1.95). Catalysed by D-3-phosphoglycerate dehydrogenase / 2-oxoglutarate reductase: TBXG_000735, TBXG_000964.
- O-Phospho-L-serine => L-Cysteine. O-Phospho-L-serine + Hydrogen sulfide <=> L-Cysteine + Orthophosphate (R07274, EC 2.5.1.47). Catalysed by cysteine synthase: TBXG_003697.
- O-Phospho-L-serine => S-Sulfo-L-cysteine. O-Phospho-L-serine + Thiosulfate <=> S-Sulfo-L-cysteine + Orthophosphate (R12092, EC 2.8.5.1). Catalysed by S-sulfo-L-cysteine synthase (3-phospho-L-serine-dependent): TBXG_003121.
- (2R)-3-Sulfolactate <=> 3-Sulfopyruvate. (2R)-3-Sulfolactate + NAD+ <=> 3-Sulfopyruvate + NADH + H+ (R07136, EC 1.1.1.37). Catalysed by malate dehydrogenase: TBXG_002721.

Modules complete in this genome:
- Cysteine biosynthesis, serine => cysteine (M00021)
- Methionine biosynthesis, aspartate => homoserine => methionine (M00017)
